Model Exported from COBRA Toolbox (emilpaulitz/PCM): MetaCyc:D-galactose degradation I (Leloir pathway)
Organism: an organism or community that the file does not name
4 reactions and 3 genes.

1. Phosphoglucomutase (PGM_h), EC 5.4.2.2
   beta-D-glucose 6-phosphate <=> Glucose 1-phosphate  (chloroplast)
   Genes: lcl_NC_044373.1_prot_XP_030496986.1_248
   KEGG R08639

2. UDP-glucose:alpha-D-galactose-1-phosphate uridylyltransferase (R00955), EC 2.7.7.12
   UDP-Glucose + alpha-D-Galactose 1-phosphate <=> UDP-alpha-D-galactose + 2 H+, proton + Glucose 1-phosphate  (chloroplast)
   Note: Evidence and GPR from Uniprot or BRENDA

3. UDPG epimerase (UGE_h), EC 5.1.3.2
   UDP-Glucose <=> UDP-alpha-D-galactose  (chloroplast)
   KEGG R00291

4. ATP:alpha-D-galactose 1-phosphotransferase (R01092), EC 2.7.1.6
   Adenosine 5-triphosphate + H+, proton + alpha-D-Galactose <=> Adenosine 5-diphosphate + alpha-D-Galactose 1-phosphate  (chloroplast)
   Genes: Potri.008G102800 or Potri.010G148100
   Note: Evidence and GPR from Uniprot or BRENDA

Genes: lcl_NC_044373.1_prot_XP_030496986.1_248, Potri.008G102800, Potri.010G148100